One subsystem of Shewanella_oneidensis_MR-1_SEED_model (yw595/SEED), a genome-scale metabolic model of Shewanella oneidensis: 12 reactions and 11 genes.
The model file names no subsystems; reactions are grouped by the subsystem or pathway that their identifiers have in BiGG, VMH, KEGG or MetaCyc, so a group may be only a fragment of its pathway.

1. 2-Dehydro-3-deoxy-D-octonate-8-phosphate, EC 4.1.2.16
   H2O + Phosphoenolpyruvate + D-Arabinose5-phosphate => Phosphate + H+ + 3-Deoxy-D-manno-octulosonate8-phosphate  (cytosol)
   Genes: peg.3440

2. 3-Deoxy-D-manno-octulosonate-8-phosphate 8-phosphohydrolase, EC 3.1.3.45
   H2O + 3-Deoxy-D-manno-octulosonate8-phosphate => Phosphate + H+ + KDO  (cytosol)
   Genes: peg.3558

3. CTP:3-deoxy-D-manno-octulosonate cytidylyltransferase, EC 2.7.7.38
   CTP + KDO => PPi + CMP-KDO  (cytosol)
   Genes: peg.2209

4. sedoheptulose 7-phosphate isomerase, EC 5.-.-.-
   Sedoheptulose7-phosphate <=> D-Glycero-D-manno-heptose7-phosphate  (cytosol)
   Genes: peg.271

5. D-glycero-D-manno-heptose 7-phosphate kinase, EC 2.7.-.-
   ATP + D-Glycero-D-manno-heptose7-phosphate => ADP + D-Glycero-D-manno-heptose1-7-bisphosphate  (cytosol)
   Genes: peg.3367

6. D-glycero-D-manno-heptose 1,7-bisphosphate phosphatase, EC 3.1.-.-
   H2O + D-Glycero-D-manno-heptose1-7-bisphosphate => Phosphate + H+ + D-Glycero-D-manno-heptose1-phosphate  (cytosol)
   Genes: peg.2554

7. D-glycero-D-manno-hepose 1-phosphate adenyltransferase, EC 2.7.-.-
   ATP + D-Glycero-D-manno-heptose1-phosphate => PPi + ADP-D-glycero-D-manno-heptose  (cytosol)
   Genes: peg.3367

8. (R)-3-Hydroxytetradecanoly-[acyl-carrier-protein]:UDP-N-acetyl-, EC 2.3.1.129
   UDP-N-acetylglucosamine + HMA <=> UDP-3-O-(beta-hydroxymyristoyl)-N-acetylglucosamine + ACP  (cytosol)
   Genes: peg.1477

9. UDP-3-O-acetylglucosamine deacetylase, EC 3.5.1.-
   H2O + UDP-3-O-(beta-hydroxymyristoyl)-N-acetylglucosamine => Acetate + UDP-3-O-(beta-hydroxymyristoyl)-D-glucosamine  (cytosol)
   Genes: peg.3773

10. UDP-3-O-(3-hydroxymyristoyl)glucosamine acyltransferase, EC 2.3.1.-
   UDP-3-O-(beta-hydroxymyristoyl)-D-glucosamine + HMA => H+ + UDP-2,3-bis(3-hydroxytetradecanoyl)glucosamine + ACP  (cytosol)
   Genes: peg.1475

11. UDP-2,3-bis(3-hydroxytetradecanoyl)-beta-D-glucosamine:2,3-bis-(3-, EC 2.4.1.182
   UDP-2,3-bis(3-hydroxytetradecanoyl)glucosamine + Lipid X => UDP + Lipid A disaccharide  (cytosol)
   Genes: peg.1478

12. UDP-2,3-bis(3-hydroxytetradecanoyl)glucosamine diphosphatase, EC 3.6.1.-
   H2O + UDP-2,3-bis(3-hydroxytetradecanoyl)glucosamine => UMP + Lipid X  (cytosol)
   Genes: peg.1603

Genes: peg.2209, peg.3367, peg.2554, peg.3558, peg.3440, peg.1478, peg.271, peg.1475, peg.1477, peg.3773, peg.1603

Subsystem: Lipopolysaccharide biosynthesis